Lactobacillus pantheris DSM 15945 = JCM 12539 = NBRC 106106 (Tjmoutinho/Lactobacillus): genome-scale metabolic model of Lacticaseibacillus pantheris DSM 15945 = JCM 12539 = NBRC 106106
File 1423783.5.xml in the GitHub repository Tjmoutinho/Lactobacillus.

The model has 989 reactions, 1055 metabolites and 494 genes. Metabolites by compartment: cytosol 963, extracellular 92.
The model file names no subsystems; reactions are grouped by the subsystem or pathway that their identifiers have in BiGG, VMH, KEGG or MetaCyc, so a group may be only a fragment of its pathway.

Subsystems (reactions, genes):
- Reactions with no subsystem: 281, 201
- Transport: 93, 81
- Exchange and demand reactions: 93, 0
- Purine metabolism: 43, 33
- Pyrimidine metabolism: 40, 40
- Glycine, serine and threonine metabolism: 19, 23
- Fatty acid biosynthesis: 19, 6
- Glycolysis / Gluconeogenesis: 18, 31
- Porphyrin and chlorophyll metabolism: 17, 2
- Amino sugar and nucleotide sugar metabolism: 15, 12
- Cysteine and methionine metabolism: 14, 16
- Pentose phosphate pathway: 14, 13
- Arginine and proline metabolism: 13, 10
- Galactose metabolism: 12, 16
- Alanine, aspartate and glutamate metabolism: 11, 11
- One carbon pool by folate: 11, 6
- Pantothenate and CoA biosynthesis: 10, 5
- Terpenoid backbone biosynthesis: 10, 9
- Nicotinate and nicotinamide metabolism: 10, 9
- Starch and sucrose metabolism: 9, 7
- Glycerophospholipid metabolism: 9, 7
- Fructose and mannose metabolism: 8, 12
- Histidine metabolism: 8, 8
- Peptidoglycan biosynthesis: 7, 5
- Vitamin B6 metabolism: 7, 5
- Pyruvate metabolism: 7, 10
- Pentose and glucuronate interconversions: 7, 13
- Naphthalene degradation: 7, 4
- Ubiquinone and other terpenoid-quinone biosynthesis: 7, 2
- Propanoate metabolism: 6, 9
- Lysine biosynthesis: 6, 3
- Fatty acid elongation: 6, 1
- Anthocyanin biosynthesis: 6, 1
- Folate biosynthesis: 6, 2
- Phenylalanine, tyrosine and tryptophan biosynthesis: 5, 5
- Glyoxylate and dicarboxylate metabolism: 5, 4
- Thiamine metabolism: 5, 4
- Methane metabolism: 4, 7
- Primary bile acid biosynthesis: 4, 1
- Atrazine degradation: 4, 3
- Retinol metabolism: 4, 4
- Valine, leucine and isoleucine degradation: 4, 2
- Glutathione metabolism: 4, 4
- Streptomycin biosynthesis: 3, 3
- Geraniol degradation: 3, 1
- Carbon fixation in photosynthetic organisms: 3, 5
- Drug metabolism - cytochrome P450: 3, 3
- D-Glutamine and D-glutamate metabolism: 3, 2
- Limonene and pinene degradation: 2, 1
- glycerol-3-phosphate to cytochrome bo oxidase electron transfer: 2, 1
- beta-Alanine metabolism: 2, 2
- Phosphonate and phosphinate metabolism: 2, 2
- Ascorbate and aldarate metabolism: 2, 2
- Taurine and hypotaurine metabolism: 2, 3
- Fatty Acid Degradation: 2, 4
- Steroid biosynthesis: 2, 1
- Lysine degradation: 2, 1
- Riboflavin metabolism: 2, 1
- Arachidonic acid metabolism: 2, 1
- Ether lipid metabolism: 2, 1
- superpathway of chorismate metabolism: 2, 1
- Polycyclic aromatic hydrocarbon degradation: 2, 1
- Chloroalkane and chloroalkene degradation: 2, 3
- Butanoate metabolism: 2, 3
- Tryptophan metabolism: 2, 1
- D-Alanine metabolism: 2, 2
- Carotenoid biosynthesis: 2, 2
- Glycerolipid metabolism: 2, 4
- Benzoate degradation: 2, 1
- long-chain fatty acid activation: 2, 2
- Drug metabolism - other enzymes: 2, 2
- Tyrosine metabolism: 2, 4
- glycine betaine biosynthesis IV (from glycine): 2, 0
- S-adenosyl-L-methionine cycle I: 1, 1
- homospermidine biosynthesis: 1, 1
- (aminomethyl)phosphonate degradation: 1, 2
- Tropane, piperidine and pyridine alkaloid biosynthesis: 1, 1
- Phenylalanine metabolism: 1, 1
- fructan biosynthesis: 1, 2
- glycerol degradation I: 1, 3
- citrate lyase activation: 1, 1
- Sphingolipid metabolism: 1, 2
- Inositol phosphate metabolism: 1, 2
- Clavulanic acid biosynthesis: 1, 1
- Synthesis and degradation of ketone bodies: 1, 1
- Flavone and flavonol biosynthesis: 1, 1
- rubber biosynthesis: 1, 1
- Nitrogen metabolism: 1, 1
- sophoraflavanone G biosynthesis: 1, 1
- glycerol degradation V: 1, 4
- heterolactic fermentation: 1, 1
- ATP biosynthesis: 1, 4
- Citrate cycle (TCA cycle): 1, 1
- Lipopolysaccharide biosynthesis: 1, 1
- superpathway of methylglyoxal degradation: 1, 2
- dibenzothiophene desulfurization: 1, 1
- Cyanoamino acid metabolism: 1, 2
- Metabolism of xenobiotics by cytochrome P450: 1, 3
- Glycosphingolipid biosynthesis - ganglio series: 1, 1
- L-methionine salvage from L-homocysteine: 1, 1
- L-lysine biosynthesis V: 1, 1
- C5-Branched dibasic acid metabolism: 1, 1
- sedoheptulose bisphosphate bypass: 1, 2
- pentose phosphate pathway (oxidative branch) I: 1, 1
- superpathway of pentose and pentitol degradation: 1, 1
- L-leucine degradation I: 1, 0
- enterobacterial common antigen biosynthesis: 1, 0
- L-isoleucine degradation I: 1, 0
- poly(ribitol phosphate) wall teichoic acid biosynthesis I (B. subtilis): 1, 0

Biomass reaction GramPositiveBiomass auto biomass: 41.2914 ATP + 0.00793966 NAD + 0.00793966 NADP + 0.00793966 CoA + 0.00793966 FAD + 0.00793966 Pyridoxal phosphate + 0.00793966 S-Adenosyl-L-methionine + 0.261005 L-Glutamate + 0.00793966 Heme + 0.00793966 Mn2+ + 0.409331 Glycine + 0.00793966 Zn2+ + 0.267561 L-Alanine + 0.0424026 GTP + 0.323695 L-Lysine + 0.148326 L-Aspartate + 0.00793966 GSH + 0.00793966 Sulfate + 0.193398 L-Arginine + 0.0261242 CTP + 0.261005 L-Glutamine + 0.216753 L-Serine + 0.00793966 TPP + 0.00793966 Cu2+ + 0.113498 L-Methionine + 0.0282247 UTP + 0.00793966 Ca2+ + 0.0544956 L-Tryptophan + 0.176189 L-Phenylalanine + 41.257 H+ + 0.11104 L-Tyrosine + 0.056954 L-Cysteine + 0.00793966 Tetrahydrofolate + 0.00793966 Cl- + 0.34746 L-Leucine + 0.0126812 dATP + 0.00793966 Putrescine + 0.0819482 L-Histidine + 0.161028 L-Proline + 0.148326 L-Asparagine + 0.00793966 Co2+ + 0.307716 L-Valine + 0.186842 L-Threonine + 0.00793966 Calomide + 0.00793966 10-Formyltetrahydrofolate + 0.00793966 K+ + 0.00793966 Riboflavin + 0.0141914 dGTP + 0.00793966 Mg + 0.00793966 Spermidine + 0.270429 L-Isoleucine + 0.00793966 5-Methyltetrahydrofolate + 0.0141914 dCTP + 0.0126812 TTP + 0.00793966 Siroheme + 0.00180606 Bactoprenyl diphosphate + 0.00793966 Fe2+ + 0.00793966 fe3 + 0.00180606 tcam + 0.00793966 ACP + 0.00793966 2-Demethylmenaquinone 8 + 0.00793966 Menaquinone 8 + 0.00858713 phosphatidylethanolamine dioctadecanoyl + 0.00858713 Phosphatidylglycerol dioctadecanoyl + 0.00793966 Ubiquinone-8 + 0.00180606 Peptidoglycan polymer (n subunits) + 0.00180606 glycerol teichoic acid (n=45), linked, unsubstituted + 0.00180606 glycerol teichoic acid (n=45), linked, D-ala substituted + 0.00180606 glycerol teichoic acid (n=45), linked, glucose substituted + 0.00858713 Diisoheptadecanoylphosphatidylethanolamine + 0.00858713 Dianteisoheptadecanoylphosphatidylethanolamine + 0.00858713 Diisoheptadecanoylphosphatidylglycerol + 0.00858713 Dianteisoheptadecanoylphosphatidylglycerol + 0.00180606 Stearoyllipoteichoic acid (n=24), linked, unsubstituted + 0.00180606 Isoheptadecanoyllipoteichoic acid (n=24), linked, unsubstituted + 0.00180606 Anteisoheptadecanoyllipoteichoic acid (n=24), linked, unsubstituted + 0.00180606 Stearoyllipoteichoic acid (n=24), linked, glucose substituted + 0.00180606 Isoheptadecanoyllipoteichoic acid (n=24), linked, glucose substituted + 0.00180606 Anteisoheptadecanoyllipoteichoic acid (n=24), linked, glucose substituted + 0.00180606 Stearoyllipoteichoic acid (n=24), linked, N-acetyl-D-glucosamine + 0.00180606 Isoheptadecanoyllipoteichoic acid (n=24), linked, N-acetyl-D-glucosamine + 0.00180606 Anteisoheptadecanoyllipoteichoic acid (n=24), linked, N-acetyl-D-glucosamine + 0.00180606 Stearoyllipoteichoic acid (n=24), linked, D-alanine substituted + 0.00180606 Isoheptadecanoyllipoteichoic acid (n=24), linked, D-alanine substituted + 0.00180606 Anteisoheptadecanoyllipoteichoic acid (n=24), linked, D-alanine substituted + 0.00858713 Stearoylcardiolipin (B. subtilis) + 0.00858713 Isoheptadecanoylcardiolipin (B. subtilis) + 0.00858713 Anteisoheptadecanoylcardiolipin (B. subtilis) + Protein biosynthesis + DNA replication + RNA transcription => 45.354 H2O + 41.257 ADP + 41.2491 Phosphate + 0.184891 PPi + 0.00793966 Dimethylbenzimidazole + 0.00793966 Cobinamide + Biomass + 0.00793966 apo-ACP + 0.00722423 Peptidoglycan polymer (n-1 subunits)